28118.6 (emmamglass/PATHGENN): Lipopolysaccharide biosynthesis
Organism: Odoribacter splanchnicus
19 reactions and 21 genes.
The model file names no subsystems; reactions are grouped by the subsystem or pathway that their identifiers have in BiGG, VMH, KEGG or MetaCyc, so a group may be only a fragment of its pathway.
The model names genes by KEGG entries, such as osp:Odosp_2270. These are probably homologs, not this organism's own genes.

1. sedoheptulose 7-phosphate isomerase, EC 5.3.1.28
   Sedoheptulose7-phosphate <-> D-Glycero-D-manno-heptose7-phosphate  (cytosol)
   Genes: osp:Odosp_2270

2. D-glycero-D-manno-heptose 7-phosphate kinase, EC 2.7.1.167
   ATP + D-Glycero-D-manno-heptose7-phosphate <-> D-Glycero-D-manno-heptose1-7-bisphosphate + ADP + H+  (cytosol)
   Genes: osp:Odosp_2081

3. D-Glycero-Beta-D-Manno-Heptose 1,7-Bisphosphate 7-Phosphohydrolase, EC 3.1.3.82
   H2O + D-Glycero-D-manno-heptose1-7-bisphosphate <-> Phosphate + D-Glycero-D-manno-heptose1-phosphate  (cytosol)
   Genes: osp:Odosp_0654

4. D-glycero-D-manno-hepose 1-phosphate adenyltransferase, EC 2.7.7.70
   D-Glycero-D-manno-heptose1-phosphate + ATP -> ADP-D-glycero-D-manno-heptose + PPi  (cytosol)
   Genes: osp:Odosp_2740

5. D-glycero-alpha-D-manno-heptose 7-phosphate aldose-ketose-isomerase, EC 5.3.1.28
   Sedoheptulose7-phosphate <-> (5R)-5-[(1R)-1-hydroxy-2-(phosphonatooxy)ethyl]-alpha-D-lyxopyranose  (cytosol)
   Genes: osp:Odosp_2270

6. Udp-2,3-Diacylglucosamine Pyrophosphatase, EC 3.6.1.54
   H2O + UDP-2,3-bis(3-hydroxytetradecanoyl)glucosamine -> Lipid X + 2 H+ + UMP  (cytosol)
   Genes: osp:Odosp_2267

7. Udp-2,3-Bis(3-Hydroxytetradecanoyl)Glucosamine:2,3-Bis-(3-Hydroxytetradecanoyl)-Alpha-D-Glucosaminyl-1-Phosphate 2,3-Bis(3-Hydroxytetradecanoyl)-Glucosaminyltransferase, EC 2.4.1.182
   UDP-2,3-bis(3-hydroxytetradecanoyl)glucosamine + Lipid X <-> Lipid A disaccharide + UDP  (cytosol)
   Genes: osp:Odosp_0325

8. Lipid-A 4'-Kinase, EC 2.7.1.130
   Lipid A disaccharide + ATP <-> ADP + H+ + Lipid IV(A)  (cytosol)
   Genes: osp:Odosp_3102

9. Cmp-3-Deoxy-D-Manno-Oct-2-Ulosonate:Lipid Iva 3-Deoxy-D-Manno-Oct-2-Ulosonate Transferase, EC 2.4.99.12
   Lipid IV(A) + CMP-KDO <-> KDO-lipid IV(A) + CMP + H+  (cytosol)
   Genes: hor:Hore_18890 or osp:Odosp_2208

10. Cmp-3-Deoxy-D-Manno-Oct-2-Ulosonate:(Kdo)-Lipid Iva 3-Deoxy-D-Manno-Oct-2-Ulosonate Transferase, EC 2.4.99.13
   CMP-KDO + KDO-lipid IV(A) <-> kdo2-lipid iva + CMP + H+  (cytosol)
   Genes: hor:Hore_18890 or osp:Odosp_2208

11. LAUROYLACYLTRAN-RXN, EC 2.3.1.-, 2.3.1.241
   kdo2-lipid iva + Dodecanoyl-ACP <-> Lauroyl-KDO2-lipid IV(A) + ACP  (cytosol)
   Genes: osp:Odosp_3479

12. Endotoxin Synthesis (myristoyl transferase), EC 2.3.1.-
   kdo2-lipid a + ACP <-> Lauroyl-KDO2-lipid IV(A) + Myristoyl-ACP  (cytosol)
   Genes: btrh:F543_17070

13. (3R)-3-Hydroxymyristoyl-[Acyl-Carrier Protein]:Udp-3-O-[(3R)-3-Hydroxymyristoyl]-Alpha-D-Glucosamine N-Acetyltransferase, EC 2.3.1.191
   UDP-2,3-bis(3-hydroxytetradecanoyl)glucosamine + ACP <-> UDP-3-O-(beta-hydroxymyristoyl)-D-glucosamine + HMA  (cytosol)
   Genes: osp:Odosp_1903 or osp:Odosp_3028

14. LpxC deacetylase, EC 3.5.1.108
   H2O + UDP-3-O-(beta-hydroxymyristoyl)-N-acetylglucosamine <-> Acetate + UDP-3-O-(beta-hydroxymyristoyl)-D-glucosamine  (cytosol)
   Genes: osp:Odosp_1902

15. (R)-3-Hydroxytetradecanoly-[Acyl-Carrier-Protein]:Udp-N-Acetyl-Glucosamine 3-O-(3-Hydroxytetradecanoyl)Transferase, EC 2.3.1.129
   UDP-N-acetylglucosamine + H+ + HMA <-> UDP-3-O-(beta-hydroxymyristoyl)-N-acetylglucosamine + ACP  (cytosol)
   Genes: osp:Odosp_1901 or osp:Odosp_0566

16. D-Glycero-Alpha-D-Manno-Heptose 1,7-Bisphosphate 7-Phosphohydrolase, EC 3.1.3.83
   (5R)-5-[(1R)-1-hydroxy-2-(phosphonatooxy)ethyl]-1-O-phosphonato-alpha-D-lyxopyranose + H2O <-> 1-O-phosphonato-D-glycero-alpha-D-manno-heptopyranose + Phosphate  (cytosol)
   Genes: osp:Odosp_0654

17. 2-Dehydro-3-deoxy-D-octonate-8-phosphate, EC 2.5.1.55, 4.1.2.16
   H2O + Phosphoenolpyruvate + D-Arabinose5-phosphate -> Phosphate + 3-Deoxy-D-manno-octulosonate8-phosphate  (cytosol)
   Genes: osp:Odosp_0257

18. 3-Deoxy-Manno-Octulosonate-8-Phosphatase, EC 3.1.3.45
   3-Deoxy-D-manno-octulosonate8-phosphate + H2O -> KDO + Phosphate  (cytosol)
   Genes: osp:Odosp_0696 or era:ERE_05920

19. CTP:3-deoxy-D-manno-octulosonate cytidylyltransferase, EC 2.7.7.38
   CTP + KDO -> CMP-KDO + PPi + H+  (cytosol)
   Genes: osp:Odosp_2513 or lyj:FKV23_08795

Genes: osp:Odosp_0696, era:ERE_05920, osp:Odosp_1903, osp:Odosp_3028, osp:Odosp_1901, osp:Odosp_0566, osp:Odosp_2270, osp:Odosp_2267, hor:Hore_18890, osp:Odosp_2208, btrh:F543_17070, osp:Odosp_2740, osp:Odosp_2081, osp:Odosp_3102, osp:Odosp_0654, osp:Odosp_1902, osp:Odosp_0257, osp:Odosp_3479, osp:Odosp_2513, lyj:FKV23_08795, osp:Odosp_0325